bin17.mdl (vicru93/Community-scale-metabolic-modelling-in-AD): D-Alanine metabolism
Organism: an organism or community that the file does not name
3 reactions and 8 genes.
The model file names no subsystems; reactions are grouped by the subsystem or pathway that their identifiers have in BiGG, VMH, KEGG or MetaCyc, so a group may be only a fragment of its pathway.

1. alanine racemase, EC 5.1.1.1
   L-Alanine <-> D-Alanine  (cytosol)
   Genes: (bin17.fa_assembly.RAST.CDS.1729_mRNA and bin17.fa_assembly.RAST.CDS.1729) or (bin17.fa_assembly.RAST.CDS.712_mRNA and bin17.fa_assembly.RAST.CDS.712)

2. D-AlanineD-Alanine ligase (ADP-forming), EC 6.3.2.4
   ATP + 2 D-Alanine -> ADP + Phosphate + H+ + Ala-Ala  (cytosol)
   Genes: bin17.fa_assembly.RAST.CDS.1942 and bin17.fa_assembly.RAST.CDS.1942_mRNA and bin17.fa_assembly.RAST.CDS.145 and bin17.fa_assembly.RAST.CDS.145_mRNA

3. pyruvate reversible transport via proton symport
   Pyruvate [extracellular space] + H+ [extracellular space] <-> Pyruvate [cytosol] + H+ [cytosol]

Genes: bin17.fa_assembly.RAST.CDS.1729_mRNA, bin17.fa_assembly.RAST.CDS.1729, bin17.fa_assembly.RAST.CDS.712_mRNA, bin17.fa_assembly.RAST.CDS.712, bin17.fa_assembly.RAST.CDS.1942, bin17.fa_assembly.RAST.CDS.1942_mRNA, bin17.fa_assembly.RAST.CDS.145, bin17.fa_assembly.RAST.CDS.145_mRNA